One subsystem of Male whole body metabolic reconstruction, Harvetta. (Digital-Metabolic-Twin-Centre/gpuGEM), a genome-scale metabolic model of Homo sapiens: 280 reactions and 100 genes (part 48 of 58).

(continued) and NSF and ATP5MC1 and ATP5PD and ATP5PF and ATP5MF and ATP5ME and ATP5PB) or (ATP5MG and NSF and ATP5MC1 and ATP5MF and ATP5PD and ATP5PF and ATP5ME and ATP5PB) or (ATP5MG and NSF and ATP5PD and ATP5PF and ATP5MC2 and ATP5PB and ATP5MF and ATP5ME) or (NSF and ATP5MF and ATP5PB and ATP5PD and ATP5PF and ATP5ME and ATP5MC3 and ATP5MG) or (ATP5MG and ATP5MC2 and NSF and ATP5PD and ATP5MF and ATP5PB and ATP5PF and ATP5ME) or (NSF and ATP5MF and ATP5PB and ATP5PD and ATP5ME and ATP5MC3 and ATP5MG and ATP5PF) or (ATP5MC2 and NSF and ATP5PB and ATP5PD and ATP5ME and ATP5MG and ATP5MF and ATP5PF) or (ATP5MC3 and NSF and ATP5MF and ATP5PB and ATP5PD and ATP5ME and ATP5MG and ATP5PF) or (NSF and ATP5PD and ATP5PF and ATP5ME and ATP5MC3 and ATP5PB and ATP5MG and ATP5MF) or (NSF and ATP5PB and ATP5PF and ATP5PD and ATP5ME and ATP5MC3 and ATP5MG and ATP5MF) or (ATP5MG and NSF and ATP5PD and ATP5MF and ATP5PB and ATP5PF and ATP5MC1 and ATP5ME) or (NSF and ATP5MF and ATP5PB and ATP5PD and ATP5MC1 and ATP5ME and ATP5MG and ATP5PF) or (NSF and ATP5MF and ATP5PB and ATP5PD and ATP5ME and ATP5MG and ATP5PF and ATP5MC3) or (ATP5MG and NSF and ATP5PD and ATP5PF and ATP5MC2 and ATP5MF and ATP5ME and ATP5PB) or (ATP5MG and NSF and ATP5MC1 and ATP5MF and ATP5PB and ATP5PD and ATP5PF and ATP5ME) or (ATP5MG and ATP5MC2 and NSF and ATP5PD and ATP5PF and ATP5MF and ATP5ME and ATP5PB) or (NSF and ATP5PB and ATP5PD and ATP5PF and ATP5ME and ATP5MG and ATP5MC2 and ATP5MF) or (ATP5MG and NSF and ATP5PD and ATP5MF and ATP5PF and ATP5MC2 and ATP5PB and ATP5ME) or (ATP5MC3 and NSF and ATP5PD and ATP5ME and ATP5PB and ATP5MG and ATP5MF and ATP5PF) or (ATP5MG and ATP5MC2 and NSF and ATP5PD and ATP5MF and ATP5PF and ATP5PB and ATP5ME) or (NSF and ATP5PB and ATP5PD and ATP5ME and ATP5MG and ATP5MF and ATP5MC3 and ATP5PF) or (ATP5MC2 and NSF and ATP5PB and ATP5PD and ATP5PF and ATP5ME and ATP5MG and ATP5MF) or (ATP5MG and NSF and ATP5PD and ATP5MF and ATP5PF and ATP5MC3 and ATP5ME and ATP5PB) or (NSF and ATP5PB and ATP5PD and ATP5ME and ATP5MG and ATP5PF and ATP5MC3 and ATP5MF) or (ATP5MG and NSF and ATP5PD and ATP5MF and ATP5PB and ATP5PF and ATP5ME and ATP5MC3) or (ATP5MG and NSF and ATP5PD and ATP5MF and ATP5PB and ATP5PF and ATP5ME and ATP5MC3) or (ATP5MC3 and NSF and ATP5PB and ATP5PD and ATP5ME and ATP5MG and ATP5PF and ATP5MF) or (ATP5MC3 and ATP5MG and NSF and ATP5PD and ATP5MF and ATP5PB and ATP5PF and ATP5ME) or (NSF and ATP5PB and ATP5PD and ATP5MC1 and ATP5ME and ATP5MG and ATP5MF and ATP5PF) or (ATP5MG and NSF and ATP5PD and ATP5MF and ATP5MC3 and ATP5PF and ATP5ME and ATP5PB) or (NSF and ATP5PD and ATP5PF and ATP5ME and ATP5MC3 and ATP5PB and ATP5MG and ATP5MF) or (ATP5MG and NSF and ATP5PD and ATP5MF and ATP5PB and ATP5MC3 and ATP5PF and ATP5ME) or (ATP5MG and NSF and ATP5PD and ATP5PF and ATP5MF and ATP5ME and ATP5MC3 and ATP5PB) or (NSF and ATP5PB and ATP5PD and ATP5ME and ATP5MC3 and ATP5MG and ATP5MF and ATP5PF) or (ATP5MG and ATP5MC2 and NSF and ATP5PD and ATP5PB and ATP5PF and ATP5MF and ATP5ME) or (NSF and ATP5PF and ATP5PB and ATP5PD and ATP5MC1 and ATP5ME and ATP5MG and ATP5MF) or (ATP5MC3 and NSF and ATP5PD and ATP5PF and ATP5ME and ATP5PB and ATP5MG and ATP5MF) or (ATP5MG and ATP5MC2 and NSF and ATP5PD and ATP5MF and ATP5PF and ATP5ME and ATP5PB) or (ATP5MG and NSF and ATP5PD and ATP5PB and ATP5MF and ATP5MC3 and ATP5PF and ATP5ME) or (ATP5MG and NSF and ATP5PD and ATP5MF and ATP5PB and ATP5PF and ATP5MC3 and ATP5ME) or (NSF and ATP5PB and ATP5PD and ATP5PF and ATP5ME and ATP5MG and ATP5MC2 and ATP5MF) or (ATP5MG and NSF and ATP5PD and ATP5PB and ATP5MF and ATP5MC2 and ATP5PF and ATP5ME) or (ATP5MC3 and ATP5MG and NSF and ATP5PD and ATP5MF and ATP5PF and ATP5ME and ATP5PB) or (NSF and ATP5MF and ATP5PD and ATP5ME and ATP5PB and ATP5MG and ATP5MC2 and ATP5PF) or (NSF and ATP5PB and ATP5PD and ATP5PF and ATP5MC1 and ATP5ME and ATP5MG and ATP5MF) or (ATP5MC2 and NSF and ATP5MF and ATP5PB and ATP5PD and ATP5ME and ATP5MG and ATP5PF) or (ATP5MC3 and ATP5MG and NSF and ATP5PD and ATP5PB and ATP5PF and ATP5MF and ATP5ME) or (ATP5MC3 and ATP5MG and NSF and ATP5PD and ATP5MF and ATP5PF and ATP5ME and ATP5PB) or (ATP5MG and NSF and ATP5PD and ATP5PB and ATP5MF and ATP5MC1 and ATP5PF and ATP5ME) or (ATP5MG and NSF and ATP5PD and ATP5MF and ATP5MC2 and ATP5PB and ATP5PF and ATP5ME) or (ATP5MG and NSF and ATP5MC1 and ATP5PD and ATP5PB and ATP5MF and ATP5PF and ATP5ME) or (ATP5MC3 and ATP5MG and NSF and ATP5PD and ATP5MF and ATP5PB and ATP5PF and ATP5ME) or (ATP5MG and NSF and ATP5MC1 and ATP5PD and ATP5MF and ATP5PB and ATP5PF and ATP5ME) or (ATP5MG and NSF and ATP5PD and ATP5MF and ATP5PB and ATP5PF and ATP5MC1 and ATP5ME) or (ATP5MG and NSF and ATP5PD and ATP5MF and ATP5PF and ATP5ME and ATP5MC3 and ATP5PB) or (ATP5MC2 and NSF and ATP5PB and ATP5PD and ATP5PF and ATP5ME and ATP5MG and ATP5MF) or (ATP5MG and NSF and ATP5MC1 and ATP5PD and ATP5PB and ATP5MF and ATP5PF and ATP5ME) or (NSF and ATP5MF and ATP5PB and ATP5PD and ATP5ME and ATP5MC3 and ATP5MG and ATP5PF) or (NSF and ATP5PB and ATP5PD and ATP5ME and ATP5MC3 and ATP5MG and ATP5PF and ATP5MF) or (ATP5MG and NSF and ATP5MC1 and ATP5PB and ATP5PD and ATP5PF and ATP5MF and ATP5ME) or (ATP5MC3 and ATP5MG and NSF and ATP5PD and ATP5PB and ATP5PF and ATP5MF and ATP5ME) or (ATP5MG and NSF and ATP5PD and ATP5MF and ATP5PF and ATP5MC1 and ATP5ME and ATP5PB) or (ATP5MG and NSF and ATP5MC1 and ATP5PB and ATP5MF and ATP5PD and ATP5PF and ATP5ME) or (ATP5MC3 and NSF and ATP5MF and ATP5PD and ATP5PF and ATP5ME and ATP5PB and ATP5MG) or (ATP5MG and NSF and ATP5PD and ATP5PB and ATP5PF and ATP5MF and ATP5MC3 and ATP5ME) or (ATP5MG and NSF and ATP5PD and ATP5MF and ATP5PF and ATP5MC1 and ATP5ME and ATP5PB) or (ATP5MG and NSF and ATP5PD and ATP5PB and ATP5MF and ATP5PF and ATP5ME and ATP5MC3) or (ATP5MG and NSF and ATP5PD and ATP5MF and ATP5MC2 and ATP5PF and ATP5ME and ATP5PB) or (NSF and ATP5PB and ATP5PD and ATP5ME and ATP5MG and ATP5MC2 and ATP5MF and ATP5PF) or (NSF and ATP5MF and ATP5PB and ATP5PD and ATP5PF and ATP5ME and ATP5MG and ATP5MC3) or (ATP5MG and NSF and ATP5PD and ATP5PB and ATP5MF and ATP5MC2 and ATP5PF and ATP5ME) or (ATP5MC2 and NSF and ATP5MF and ATP5PB and ATP5PD and ATP5PF and ATP5ME and ATP5MG) or (NSF and ATP5MF and ATP5PB and ATP5PD and ATP5MC1 and ATP5ME and ATP5MG and ATP5PF) or (NSF and ATP5MF and ATP5PF and ATP5PD and ATP5ME and ATP5PB and ATP5MG and ATP5MC2) or (ATP5MG and NSF and ATP5MC1 and ATP5PD and ATP5MF and ATP5PF and ATP5ME and ATP5PB) or (ATP5MG and NSF and ATP5MC1 and ATP5PD and ATP5PF and ATP5MF and ATP5ME and ATP5PB) or (ATP5MG and NSF and ATP5PD and ATP5PF and ATP5MF and ATP5MC1 and ATP5ME and ATP5PB) or (ATP5MG and NSF and ATP5PD and ATP5MF and ATP5MC1 and ATP5PF and ATP5ME and ATP5PB) or (ATP5MG and NSF and ATP5MC1 and ATP5PD and ATP5PF and ATP5MF and ATP5ME and ATP5PB) or (ATP5MC2 and NSF and ATP5PD and ATP5ME and ATP5PB and ATP5MG and ATP5PF and ATP5MF) or (ATP5MG and NSF and ATP5PD and ATP5MF and ATP5PB and ATP5MC1 and ATP5PF and ATP5ME) or (NSF and ATP5PD and ATP5ME and ATP5MC3 and ATP5PB and ATP5MG and ATP5MF and ATP5PF) or (ATP5MG and NSF and ATP5PD and ATP5MF and ATP5PB and ATP5PF and ATP5MC3 and ATP5ME) or (ATP5MG and ATP5MC2 and NSF and ATP5PD and ATP5PB and ATP5MF and ATP5PF and ATP5ME) or (ATP5MG and NSF and ATP5PD and ATP5PB and ATP5MF and ATP5PF and ATP5MC3 and ATP5ME) or (ATP5MG and NSF and ATP5PD and ATP5PF and ATP5MF and ATP5MC3 and ATP5ME and ATP5PB) or (ATP5MG and ATP5MC2 and NSF and ATP5PD and ATP5MF and ATP5PB and ATP5PF and ATP5ME) or (ATP5MC3 and NSF and ATP5MF and ATP5PB and ATP5PD and ATP5PF and ATP5ME and ATP5MG) or (ATP5MG and NSF and ATP5PD and ATP5PB and ATP5PF and ATP5MF and ATP5ME and ATP5MC3) or (ATP5MC3 and NSF and ATP5PB and ATP5PD and ATP5ME and ATP5MG and ATP5MF and ATP5PF) or (ATP5MC3 and ATP5MG and NSF and ATP5PD and ATP5MF and ATP5PB and ATP5PF and ATP5ME) or (ATP5MC2 and NSF and ATP5PD and ATP5ME and ATP5PB and ATP5MG and ATP5MF and ATP5PF) or (NSF and ATP5PB and ATP5PD and ATP5MC1 and ATP5ME and ATP5MG and ATP5PF and ATP5MF) or (NSF and ATP5MF and ATP5PD and ATP5ME and ATP5MC3 and ATP5PB and ATP5MG and ATP5PF) or (ATP5MG and NSF and ATP5PD and ATP5MC2 and ATP5MF and ATP5PF and ATP5ME and ATP5PB) or (NSF and ATP5PF and ATP5PB and ATP5PD and ATP5ME and ATP5MG and ATP5MC3 and ATP5MF) or (ATP5MG and NSF and ATP5PD and ATP5PB and ATP5PF and ATP5MC2 and ATP5MF and ATP5ME) or (ATP5MC3 and ATP5MG and NSF and ATP5PD and ATP5MF and ATP5PF and ATP5ME and ATP5PB) or (ATP5MG and NSF and ATP5MC1 and ATP5MF and ATP5PB and ATP5PD and ATP5PF and ATP5ME) or (ATP5MC3 and ATP5MG and NSF and ATP5PD and ATP5MF and ATP5PF and ATP5ME and ATP5PB) or (ATP5MC3 and NSF and ATP5MF and ATP5PD and ATP5ME and ATP5PB and ATP5MG and ATP5PF) or (ATP5MG and ATP5MC2 and NSF and ATP5PD and ATP5PB and ATP5MF and ATP5PF and ATP5ME) or (NSF and ATP5MF and ATP5PD and ATP5ME and ATP5MC3 and ATP5PB and ATP5MG and ATP5PF) or (NSF and ATP5MF and ATP5PD and ATP5MC1 and ATP5ME and ATP5PB and ATP5MG and ATP5PF) or (NSF and ATP5MF and ATP5PD and ATP5MC1 and ATP5ME and ATP5PB and ATP5MG and ATP5PF) or (NSF and ATP5PB and ATP5PD and ATP5ME and ATP5MG and ATP5MF and ATP5MC3 and ATP5PF) or (ATP5MG and NSF and ATP5PD and ATP5MF and ATP5PF and ATP5PB and ATP5ME and ATP5MC3) or (ATP5MG and NSF and ATP5PD and ATP5MF and ATP5PB and ATP5PF and ATP5ME and ATP5MC3) or (ATP5MG and NSF and ATP5PD and ATP5PB and ATP5MF and ATP5PF and ATP5ME and ATP5MC3) or (NSF and ATP5PB and ATP5PD and ATP5MC1 and ATP5ME and ATP5MG and ATP5MF and ATP5PF) or (ATP5MG and NSF and ATP5MC1 and ATP5PD and ATP5PB and ATP5PF and ATP5MF and ATP5ME) or (ATP5MC2 and NSF and ATP5MF and ATP5PD and ATP5ME and ATP5PB and ATP5MG and ATP5PF) or (NSF and ATP5PB and ATP5PD and ATP5ME and ATP5MC3 and ATP5MG and ATP5MF and ATP5PF) or (ATP5MG and NSF and ATP5PD and ATP5PF and ATP5MF and ATP5PB and ATP5MC1 and ATP5ME) or (NSF and ATP5PB and ATP5PD and ATP5PF and ATP5ME and ATP5MC3 and ATP5MG and ATP5MF) or (NSF and ATP5PD and ATP5ME and ATP5PB and ATP5MG and ATP5MC2 and ATP5MF and ATP5PF) or (NSF and ATP5MF and ATP5PB and ATP5PD and ATP5ME and ATP5MG and ATP5PF and ATP5MC3) or (ATP5MG and ATP5MC2 and NSF and ATP5PD and ATP5MF and ATP5PF and ATP5ME and ATP5PB) or (ATP5MG and NSF and ATP5PD and ATP5PF and ATP5MF and ATP5MC2 and ATP5ME and ATP5PB) or (NSF and ATP5PB and ATP5PD and ATP5MC1 and ATP5ME and ATP5MG and ATP5MF and ATP5PF) or (NSF and ATP5MF and ATP5PB and ATP5PD and ATP5PF and ATP5ME and ATP5MG and ATP5MC2) or (ATP5MG and NSF and ATP5PD and ATP5MF and ATP5PB and ATP5MC3 and ATP5PF and ATP5ME) or (ATP5MC3 and NSF and ATP5PD and ATP5PF and ATP5ME and ATP5PB and ATP5MG and ATP5MF) or (NSF and ATP5MF and ATP5PB and ATP5PD and ATP5PF and ATP5ME and ATP5MC3 and ATP5MG) or (NSF and ATP5MF and ATP5PD and ATP5ME and ATP5PB and ATP5MG and ATP5MC2 and ATP5PF) or (ATP5MG and NSF and ATP5MC1 and ATP5MF and ATP5PD and ATP5PF and ATP5ME and ATP5PB) or (ATP5MG and ATP5MC2 and NSF and ATP5PD and ATP5MF and ATP5PB and ATP5PF and ATP5ME) or (ATP5MG and NSF and ATP5PD and ATP5PB and ATP5MF and ATP5MC3 and ATP5PF and ATP5ME) or (ATP5MG and ATP5MC2 and NSF and ATP5PD and ATP5PB and ATP5PF and ATP5MF and ATP5ME) or (ATP5MC3 and NSF and ATP5PB and ATP5PD and ATP5ME and ATP5MG and ATP5MF and ATP5PF) or (ATP5MG and NSF and ATP5MC1 and ATP5PD and ATP5PB and ATP5MF and ATP5PF and ATP5ME) or (ATP5MG and NSF and ATP5MC1 and ATP5PD and ATP5MF and ATP5PB and ATP5PF and ATP5ME) or (ATP5MG and NSF and ATP5MC1 and ATP5PB and ATP5MF and ATP5PD and ATP5PF and ATP5ME) or (ATP5MG and NSF and ATP5PD and ATP5PB and ATP5MC2 and ATP5PF and ATP5MF and ATP5ME) or (NSF and ATP5PB and ATP5PF and ATP5PD and ATP5ME and ATP5MG and ATP5MC2 and ATP5MF) or (ATP5MC3 and ATP5MG and NSF and ATP5PD and ATP5MF and ATP5PF and ATP5ME and ATP5PB) or (ATP5MC3 and ATP5MG and NSF and ATP5PD and ATP5PB and ATP5MF and ATP5PF and ATP5ME) or (ATP5MG and NSF and ATP5PD and ATP5PF and ATP5PB and ATP5MF and ATP5ME and ATP5MC3) or (ATP5MC2 and NSF and ATP5PF and ATP5PB and ATP5PD and ATP5ME and ATP5MG and ATP5MF) or (NSF and ATP5MF and ATP5PD and ATP5MC1 and ATP5ME and ATP5PB and ATP5MG and ATP5PF) or (ATP5MG and NSF and ATP5MC1 and ATP5MF and ATP5PF and ATP5PB and ATP5PD and ATP5ME) or (NSF and ATP5PF and ATP5PB and ATP5PD and ATP5ME and ATP5MG and ATP5MC2 and ATP5MF) or (ATP5MG and NSF and ATP5MC1 and ATP5PD and ATP5MF and ATP5PF and ATP5ME and ATP5PB) or (ATP5MG and NSF and ATP5PD and ATP5PF and ATP5PB and ATP5MF and ATP5MC1 and ATP5ME) or (ATP5MG and NSF and ATP5MC1 and ATP5PD and ATP5MF and ATP5PB and ATP5PF and ATP5ME) or (ATP5MC3 and ATP5MG and NSF and ATP5PD and ATP5MF and ATP5PF and ATP5ME and ATP5PB) or (ATP5MC3 and ATP5MG and NSF and ATP5PD and ATP5PB and ATP5MF and ATP5PF and ATP5ME)or (ATP5MG and NSF and ATP5PD and ATP5PF and ATP5MF and ATP5MC3 and ATP5ME and ATP5PB) or (NSF and ATP5PB and ATP5PD and ATP5ME and ATP5MC3 and ATP5MG and ATP5MF and ATP5PF) or (ATP5MG and NSF and ATP5PD and ATP5MF and ATP5MC2 and ATP5PF and ATP5ME and ATP5PB) or (ATP5MG and NSF and ATP5MC1 and ATP5PD and ATP5MF and ATP5PB and ATP5PF and ATP5ME) or (ATP5MG and NSF and ATP5MC1 and ATP5PB and ATP5PD and ATP5MF and ATP5PF and ATP5ME) or (ATP5MG and NSF and ATP5PD and ATP5MF and ATP5PF and ATP5ME and ATP5MC3 and ATP5PB) or (ATP5MC3 and ATP5MG and NSF and ATP5PD and ATP5MF and ATP5PF and ATP5ME and ATP5PB) or (ATP5MC2 and NSF and ATP5MF and ATP5PB and ATP5PD and ATP5ME and ATP5MG and ATP5PF) or (NSF and ATP5PD and ATP5ME and ATP5PB and ATP5MG and ATP5MC2 and ATP5PF and ATP5MF) or (ATP5MG and NSF and ATP5PD and ATP5MF and ATP5PF and ATP5MC1 and ATP5ME and ATP5PB) or (ATP5MG and NSF and ATP5MC1 and ATP5PD and ATP5MF and ATP5PF and ATP5ME and ATP5PB) or (ATP5MG and NSF and ATP5PD and ATP5MF and ATP5PF and ATP5ME and ATP5MC3 and ATP5PB) or (ATP5MG and NSF and ATP5PD and ATP5MC2 and ATP5PB and ATP5MF and ATP5PF and ATP5ME) or (ATP5MC3 and NSF and ATP5PB and ATP5PF and ATP5PD and ATP5ME and ATP5MG and ATP5MF) or (ATP5MG and NSF and ATP5MC1 and ATP5PD and ATP5MF and ATP5PF and ATP5ME and ATP5PB) or (ATP5MC3 and NSF and ATP5PB and ATP5PD and ATP5PF and ATP5ME and ATP5MG and ATP5MF) or (ATP5MC2 and NSF and ATP5PD and ATP5ME and ATP5PB and ATP5MG and ATP5PF and ATP5MF) or (ATP5MG and NSF and ATP5PD and ATP5MF and ATP5PB and ATP5PF and ATP5ME and ATP5MC3) or (ATP5MG and NSF and ATP5PD and ATP5MF and ATP5MC2 and ATP5PF and ATP5ME and ATP5PB) or (ATP5MG and ATP5MC2 and NSF and ATP5PD and ATP5MF and ATP5PF and ATP5ME and ATP5PB) or (ATP5MG and NSF and ATP5PD and ATP5MF and ATP5PB and ATP5PF and ATP5MC1 and ATP5ME) or (NSF and ATP5PB and ATP5PD and ATP5PF and ATP5ME and ATP5MG and ATP5MF and ATP5MC3) or (ATP5MG and NSF and ATP5PD and ATP5PB and ATP5MF and ATP5PF and ATP5ME and ATP5MC3) or (ATP5MC2 and NSF and ATP5PF and ATP5PD and ATP5ME and ATP5PB and ATP5MG and ATP5MF) or (NSF and ATP5PB and ATP5PD and ATP5ME and ATP5MC3 and ATP5MG and ATP5PF and ATP5MF) or (ATP5MG and ATP5MC2 and NSF and ATP5PD and ATP5PB and ATP5MF and ATP5PF and ATP5ME) or (ATP5MG and ATP5MC2 and NSF and ATP5PD and ATP5MF and ATP5PB and ATP5PF and ATP5ME) or (ATP5MG and NSF and ATP5PD and ATP5PF and ATP5MF and ATP5MC1 and ATP5ME and ATP5PB) or (ATP5MG and NSF and ATP5MC1 and ATP5PD and ATP5MF and ATP5PF and ATP5ME and ATP5PB) or (ATP5MG and NSF and ATP5MC1 and ATP5MF and ATP5PB and ATP5PD and ATP5PF and ATP5ME) or (NSF and ATP5PB and ATP5PD and ATP5ME and ATP5MG and ATP5PF and ATP5MC3 and ATP5MF) or (ATP5MG and NSF and ATP5MC1 and ATP5PD and ATP5MF and ATP5PB and ATP5PF and ATP5ME) or (NSF and ATP5PD and ATP5ME and ATP5PB and ATP5MG and ATP5MC2 and ATP5PF and ATP5MF) or (ATP5MC3 and ATP5MG and NSF and ATP5PD and ATP5PF and ATP5PB and ATP5MF and ATP5ME) or (ATP5MG and NSF and ATP5MC1 and ATP5PB and ATP5MF and ATP5PD and ATP5PF and ATP5ME) or (NSF and ATP5PB and ATP5PD and ATP5PF and ATP5ME and ATP5MC3 and ATP5MG and ATP5MF) or (NSF and ATP5PF and ATP5PB and ATP5PD and ATP5MC1 and ATP5ME and ATP5MG and ATP5MF) or (ATP5MG and NSF and ATP5PD and ATP5MF and ATP5PB and ATP5PF and ATP5MC2 and ATP5ME) or (ATP5MG and NSF and ATP5PD and ATP5PF and ATP5MF and ATP5PB and ATP5MC3 and ATP5ME) or (ATP5MG and NSF and ATP5PD and ATP5MF and ATP5PB and ATP5PF and ATP5MC3 and ATP5ME) or (NSF and ATP5PD and ATP5PF and ATP5ME and ATP5PB and ATP5MG and ATP5MF and ATP5MC3) or (NSF and ATP5MF and ATP5PD and ATP5ME and ATP5PB and ATP5MG and ATP5MC2 and ATP5PF) or (NSF and ATP5MF and ATP5PF and ATP5PB and ATP5PD and ATP5ME and ATP5MG and ATP5MC3) or (NSF and ATP5PB and ATP5PD and ATP5ME and ATP5MG and ATP5MC2 and ATP5PF and ATP5MF) or (ATP5MC2 and NSF and ATP5MF and ATP5PB and ATP5PD and ATP5ME and ATP5MG and ATP5PF) or (ATP5MC3 and NSF and ATP5PB and ATP5PF and ATP5PD and ATP5ME and ATP5MG and ATP5MF) or (NSF and ATP5PB and ATP5PD and ATP5MC1 and ATP5ME and ATP5MG and ATP5MF and ATP5PF) or (ATP5MG and NSF and ATP5PD and ATP5PB and ATP5PF and ATP5MF and ATP5MC1 and ATP5ME) or (NSF and ATP5PB and ATP5PD and ATP5ME and ATP5MG and ATP5MC2 and ATP5MF and ATP5PF) or (NSF and ATP5MF and ATP5PB and ATP5PD and ATP5MC1 and ATP5ME and ATP5MG and ATP5PF) or (ATP5MG and NSF and ATP5PD and ATP5MF and ATP5PF and ATP5MC3 and ATP5ME and ATP5PB) or (NSF and ATP5PD and ATP5ME and ATP5PB and ATP5MG and ATP5MC2 and ATP5MF and ATP5PF) or (ATP5MG and NSF and ATP5PD and ATP5PB and ATP5PF and ATP5MF and ATP5MC1 and ATP5ME) or (ATP5MG and NSF and ATP5MC1 and ATP5MF and ATP5PB and ATP5PD and ATP5PF and ATP5ME) or (NSF and ATP5MF and ATP5PB and ATP5PD and ATP5ME and ATP5MG and ATP5PF and ATP5MC3) or (NSF and ATP5PB and ATP5PD and ATP5MC1 and ATP5ME and ATP5MG and ATP5MF and ATP5PF) or (ATP5MG and NSF and ATP5MC1 and ATP5MF and ATP5PF and ATP5PD and ATP5ME and ATP5PB) or (ATP5MG and NSF and ATP5PD and ATP5PB and ATP5MC2 and ATP5MF and ATP5PF and ATP5ME) or (NSF and ATP5PB and ATP5PD and ATP5PF and ATP5ME and ATP5MG and ATP5MF and ATP5MC3) or (ATP5MC2 and NSF and ATP5PF and ATP5PD and ATP5ME and ATP5PB and ATP5MG and ATP5MF) or (ATP5MG and NSF and ATP5MC1 and ATP5MF and ATP5PB and ATP5PD and ATP5PF and ATP5ME) or (NSF and ATP5PB and ATP5PD and ATP5ME and ATP5MC3 and ATP5MG and ATP5MF and ATP5PF) or (NSF and ATP5PB and ATP5PD and ATP5MC1 and ATP5ME and ATP5MG and ATP5PF and ATP5MF) or (ATP5MG and NSF and ATP5PD and ATP5MF and ATP5PF and ATP5ME and ATP5MC3 and ATP5PB) or (ATP5MG and NSF and ATP5PD and ATP5MC2 and ATP5MF and ATP5PF and ATP5ME and ATP5PB) or (ATP5MG and NSF and ATP5MC1 and ATP5PD and ATP5MF and ATP5PF and ATP5ME and ATP5PB) or (NSF and ATP5PB and ATP5PD and ATP5ME and ATP5MG and ATP5MC2 and ATP5MF and ATP5PF) or (NSF and ATP5MF and ATP5PF and ATP5PD and ATP5ME and ATP5MC3 and ATP5PB and ATP5MG) or (ATP5MC3 and NSF and ATP5PF and ATP5PB and ATP5PD and ATP5ME and ATP5MG and ATP5MF) or (NSF and ATP5PB and ATP5PD and ATP5ME and ATP5MG and ATP5PF and ATP5MC3 and ATP5MF) or (ATP5MC3 and NSF and ATP5PD and ATP5ME and ATP5PB and ATP5MG and ATP5PF and ATP5MF) or (ATP5MG and NSF and ATP5MC1 and ATP5PD and ATP5MF and ATP5PB and ATP5PF and ATP5ME) or (ATP5MG and ATP5MC2 and NSF and ATP5PD and ATP5PB and ATP5MF and ATP5PF and ATP5ME) or (ATP5MG and ATP5MC2 and NSF and ATP5PD and ATP5MF and ATP5PF and ATP5ME and ATP5PB) or (ATP5MC2 and NSF and ATP5PB and ATP5PD and ATP5ME and ATP5MG and ATP5PF and ATP5MF) or (NSF and ATP5MF and ATP5PF and ATP5PD and ATP5MC1 and ATP5ME and ATP5PB and ATP5MG) or (ATP5MG and NSF and ATP5PD and ATP5MF and ATP5PF and ATP5MC3 and ATP5ME and ATP5PB) or (ATP5MG and ATP5MC2 and NSF and ATP5PD and ATP5MF and ATP5PB and ATP5PF and ATP5ME) or (ATP5MG and ATP5MC2 and NSF and ATP5PD and ATP5PB and ATP5PF and ATP5MF and ATP5ME) or (ATP5MC3 and ATP5MG and NSF and ATP5PD and ATP5PB and ATP5MF and ATP5PF and ATP5ME) or (ATP5MC3 and NSF and ATP5MF and ATP5PB and ATP5PD and ATP5ME and ATP5MG and ATP5PF) or (NSF and ATP5PB and ATP5PD and ATP5ME and ATP5MC3 and ATP5MG and ATP5PF and ATP5MF) or (NSF and ATP5PF and ATP5PD and ATP5ME and ATP5PB and ATP5MG and ATP5MC3 and ATP5MF) or (ATP5MC2 and NSF and ATP5PD and ATP5PF and ATP5ME and ATP5PB and ATP5MG and ATP5MF) or (ATP5MG and NSF and ATP5PD and ATP5MF and ATP5PB and ATP5PF and ATP5MC3 and ATP5ME) or (NSF and ATP5MF and ATP5PB and ATP5PF and ATP5PD and ATP5ME and ATP5MG and ATP5MC3) or (NSF and ATP5PD and ATP5ME and ATP5PB and ATP5MG and ATP5PF and ATP5MC3 and ATP5MF) or (ATP5MG and NSF and ATP5PD and ATP5MF and ATP5PB and ATP5MC1 and ATP5PF and ATP5ME) or (ATP5MC2 and NSF and ATP5MF and ATP5PB and ATP5PD and ATP5ME and ATP5MG and ATP5PF) or (ATP5MG and NSF and ATP5PD and ATP5PB and ATP5MF and ATP5PF and ATP5ME and ATP5MC3) or (NSF and ATP5MF and ATP5PB and ATP5PD and ATP5ME and ATP5MG and ATP5MC2 and ATP5PF) or (NSF and ATP5PB and ATP5PD and ATP5ME and ATP5MG and ATP5MC3 and ATP5MF and ATP5PF) or (ATP5MG and NSF and ATP5PD and ATP5MF and ATP5MC2 and ATP5PB and ATP5PF and ATP5ME) or (ATP5MG and NSF and ATP5PD and ATP5PF and ATP5MF and ATP5MC1 and ATP5ME and ATP5PB) or (ATP5MG and NSF and ATP5MC1 and ATP5PD and ATP5PF and ATP5MF and ATP5PB and ATP5ME) or (NSF and ATP5MF and ATP5PD and ATP5PF and ATP5ME and ATP5MC3 and ATP5PB and ATP5MG) or (ATP5MG and NSF and ATP5MC1 and ATP5PD and ATP5MF and ATP5PB and ATP5PF and ATP5ME) or (ATP5MG and NSF and ATP5PD and ATP5MF and ATP5PB and ATP5PF and ATP5ME and ATP5MC3) or (NSF and ATP5PD and ATP5PF and ATP5ME and ATP5PB and ATP5MG and ATP5MC2 and ATP5MF) or (ATP5MC2 and NSF and ATP5MF and ATP5PD and ATP5ME and ATP5PB and ATP5MG and ATP5PF) or (ATP5MG and NSF and ATP5MC1 and ATP5MF and ATP5PB and ATP5PD and ATP5PF and ATP5ME) or (ATP5MC3 and NSF and ATP5PB and ATP5PD and ATP5ME and ATP5MG and ATP5PF and ATP5MF) or (ATP5MG and NSF and ATP5PD and ATP5PB and ATP5MF and ATP5PF and ATP5ME and ATP5MC3) or (ATP5MG and NSF and ATP5PD and ATP5MF and ATP5MC1 and ATP5PF and ATP5ME and ATP5PB) or (ATP5MG and ATP5MC2 and NSF and ATP5PD and ATP5MF and ATP5PB and ATP5PF and ATP5ME) or (ATP5MG and NSF and ATP5PD and ATP5MF and ATP5PF and ATP5ME and ATP5MC3 and ATP5PB) or (ATP5MC2 and NSF and ATP5PB and ATP5PD and ATP5ME and ATP5MG and ATP5MF and ATP5PF) or (ATP5MC3 and NSF and ATP5PB and ATP5PD and ATP5ME and ATP5MG and ATP5MF and ATP5PF) or (ATP5MC3 and NSF and ATP5MF and ATP5PD and ATP5ME and ATP5PB and ATP5MG and ATP5PF) or (ATP5MG and NSF and ATP5MC1 and ATP5PF and ATP5MF and ATP5PB and ATP5PD and ATP5ME) or (ATP5MG and NSF and ATP5MC1 and ATP5MF and ATP5PD and ATP5PF and ATP5ME and ATP5PB) or (NSF and ATP5MF and ATP5PF and ATP5PB and ATP5PD and ATP5ME and ATP5MC3 and ATP5MG) or (ATP5MG and NSF and ATP5MC1 and ATP5PD and ATP5PB and ATP5PF and ATP5MF and ATP5ME) or (NSF and ATP5PF and ATP5PB and ATP5PD and ATP5ME and ATP5MC3 and ATP5MG and ATP5MF) or (ATP5MG and NSF and ATP5PD and ATP5MC2 and ATP5PB and ATP5PF and ATP5MF and ATP5ME) or (ATP5MG and NSF and ATP5PD and ATP5MF and ATP5PB and ATP5PF and ATP5ME and ATP5MC3) or (ATP5MC3 and NSF and ATP5MF and ATP5PB and ATP5PD and ATP5PF and ATP5ME and ATP5MG) or (NSF and ATP5MF and ATP5PB and ATP5PF and ATP5PD and ATP5ME and ATP5MC3 and ATP5MG) or (ATP5MG and NSF and ATP5PD and ATP5MF and ATP5PB and ATP5PF and ATP5MC3 and ATP5ME) or (ATP5MC3 and ATP5MG and NSF and ATP5PD and ATP5PF and ATP5MF and ATP5ME and ATP5PB) or (ATP5MG and NSF and ATP5PD and ATP5PB and ATP5PF and ATP5MF and ATP5MC1 and ATP5ME) or (NSF and ATP5MF and ATP5PB and ATP5PD and ATP5ME and ATP5MG and ATP5PF and ATP5MC3) or (ATP5MG and NSF and ATP5MC1 and ATP5PD and ATP5PB and ATP5PF and ATP5MF and ATP5ME) or (NSF and ATP5PB and ATP5PD and ATP5PF and ATP5ME and ATP5MG and ATP5MC2 and ATP5MF) or (NSF and ATP5PD and ATP5PF and ATP5MC1 and ATP5ME and ATP5PB and ATP5MG and ATP5MF) or (NSF and ATP5PD and ATP5ME and ATP5PB and ATP5MG and ATP5MC2 and ATP5MF and ATP5PF) or (ATP5MC2 and NSF and ATP5PB and ATP5PD and ATP5ME and ATP5MG and ATP5MF and ATP5PF) or (ATP5MC3 and ATP5MG and NSF and ATP5PD and ATP5MF and ATP5PF and ATP5ME and ATP5PB) or (ATP5MG and NSF and ATP5MC1 and ATP5PB and ATP5PF and ATP5MF and ATP5PD and ATP5ME) or (ATP5MG and NSF and ATP5MC1 and ATP5PD and ATP5MF and ATP5PB and ATP5PF and ATP5ME) or (ATP5MG and NSF and ATP5PD and ATP5PB and ATP5PF and ATP5MF and ATP5MC3 and ATP5ME) or (NSF and ATP5PB and ATP5PD and ATP5ME and ATP5MG and ATP5MC2 and ATP5PF and ATP5MF) or (ATP5MG and NSF and ATP5PD and ATP5MF and ATP5MC2 and ATP5PF and ATP5ME and ATP5PB) or (NSF and ATP5MF and ATP5PB and ATP5PD and ATP5ME and ATP5MC3 and ATP5MG and ATP5PF) or (NSF and ATP5MF and ATP5PD and ATP5ME and ATP5MC3 and ATP5PB and ATP5MG and ATP5PF) or (NSF and ATP5MF and ATP5PF and ATP5PD and ATP5ME and ATP5PB and ATP5MG and ATP5MC3) or (ATP5MG and NSF and ATP5PD and ATP5PB and ATP5PF and ATP5MF and ATP5MC2 and ATP5ME) or (ATP5MC3 and NSF and ATP5PD and ATP5ME and ATP5PB and ATP5MG and ATP5MF and ATP5PF) or (ATP5MG and ATP5MC2 and NSF and ATP5PD and ATP5MF and ATP5PB and ATP5PF and ATP5ME) or (NSF and ATP5PB and ATP5PD and ATP5ME and ATP5MC3 and ATP5MG and ATP5MF and ATP5PF) or (ATP5MG and NSF and ATP5PD and ATP5MF and ATP5MC2 and ATP5PB and ATP5PF and ATP5ME) or (ATP5MC3 and ATP5MG and NSF and ATP5PD and ATP5PB and ATP5PF and ATP5MF and ATP5ME) or (ATP5MC3 and ATP5MG and NSF and ATP5PD and ATP5PF and ATP5MF and ATP5ME and ATP5PB) or (ATP5MG and NSF and ATP5PD and ATP5PB and ATP5MF and ATP5PF and ATP5MC1 and ATP5ME) or (NSF and ATP5PB and ATP5PD and ATP5PF and ATP5MC1 and ATP5ME and ATP5MG and ATP5MF) or (ATP5MC2 and NSF and ATP5PD and ATP5ME and ATP5PB and ATP5MG and ATP5MF and ATP5PF) or (ATP5MC2 and NSF and ATP5MF and ATP5PB and ATP5PD and ATP5ME and ATP5MG and ATP5PF) or (ATP5MG and NSF and ATP5PD and ATP5PB and ATP5MF and ATP5MC1 and ATP5PF and ATP5ME) or (ATP5MG and NSF and ATP5MC1 and ATP5MF and ATP5PB and ATP5PF and ATP5PD and ATP5ME) or (ATP5MC3 and ATP5MG and NSF and ATP5PD and ATP5PF and ATP5MF and ATP5PB and ATP5ME) or (NSF and ATP5PB and ATP5PD and ATP5ME and ATP5MG and ATP5MC2 and ATP5MF and ATP5PF)or (ATP5MC3 and ATP5MG and NSF and ATP5PD and ATP5PB and ATP5PF and ATP5MF and ATP5ME) or (ATP5MG and NSF and ATP5PD and ATP5MF and ATP5PF and ATP5ME and ATP5MC3 and ATP5PB) or (NSF and ATP5PB and ATP5PF and ATP5PD and ATP5MC1 and ATP5ME and ATP5MG and ATP5MF) or (ATP5MG and NSF and ATP5MC1 and ATP5PD and ATP5MF and ATP5PF and ATP5ME and ATP5PB) or (ATP5MG and NSF and ATP5PD and ATP5MF and ATP5PB and ATP5PF and ATP5MC1 and ATP5ME) or (NSF and ATP5MF and ATP5PB and ATP5PD and ATP5MC1 and ATP5ME and ATP5MG and ATP5PF) or (ATP5MG and ATP5MC2 and NSF and ATP5PD and ATP5PB and ATP5MF and ATP5PF and ATP5ME)) and (ATP5PO and ATP5MGL and DMAC2L)

221. "NADH Dehydrogenase, Mitochondrial", EC 1.6.99.3
   5 Hydrogen Ion [mitochondrion] + NADH [mitochondrion] + Ubiquinone-1 [mitochondrion] → NAD [mitochondrion] + QH2 [mitochondrion] + 4 Hydrogen Ion [compartment i]
   Genes: (NDUFB9 and NDUFS2 and NDUFS1 and NDUFA6 and NDUFA12 and NDUFB3 and NDUFB4 and NDUFS6 and NDUFC2 and NDUFA3 and NDUFA1 and NDUFS7 and NDUFS8 and NDUFB6 and NDUFC1 and NDUFA10 and NDUFS5 and NDUFB10 and MT-ND3 and TUSC3 and NDUFS3 and MT-ND6 and MT-ND4L and NDUFB1 and NDUFA7 and NDUFV1 and NDUFA5 and MT-ND4 and COXFA4 and NDUFA13 and NDUFB8 and NDUFA9 and NDUFA11 and NDUFB5 and NDUFS4 and NDUFB7 and MT-ND2 and NDUFA2 and NDUFA8 and NDUFB2 and MT-ND1 and NDUFV3 and NDUFAB1 and NDUFV2 and MT-ND5) or (NDUFB9 and NDUFS2 and NDUFS1 and NDUFA12 and NDUFA6 and NDUFB3 and NDUFB4 and NDUFS6 and NDUFA3 and NDUFC2 and NDUFA1 and NDUFS7 and NDUFS8 and TUSC3 and NDUFC1 and NDUFV3 and NDUFA10 and NDUFS5 and NDUFB10 and MT-ND3 and NDUFS3 and MT-ND6 and NDUFB6 and MT-ND4L and NDUFB1 and NDUFA7 and NDUFA5 and NDUFV1 and MT-ND4 and COXFA4 and NDUFA13 and NDUFB8 and NDUFA9 and NDUFA11 and NDUFB5 and NDUFS4 and MT-ND2 and NDUFB7 and NDUFA2 and NDUFA8 and NDUFB2 and NDUFAB1 and MT-ND1 and MT-ND5 and NDUFV2) or (NDUFB9 and NDUFS2 and NDUFS1 and NDUFA12 and NDUFA6 and NDUFB3 and NDUFB4 and NDUFS6 and NDUFC2 and NDUFA3 and NDUFS7 and NDUFA1 and NDUFS8 and TUSC3 and NDUFB6 and NDUFC1 and NDUFA10 and NDUFS5 and NDUFB10 and MT-ND3 and NDUFS3 and MT-ND6 and MT-ND4L and NDUFB1 and NDUFA7 and NDUFA5 and NDUFV1 and MT-ND4 and COXFA4 and NDUFA13 and NDUFB8 and NDUFA9 and NDUFB5 and NDUFA11 and NDUFS4 and MT-ND2 and NDUFB7 and NDUFA2 and NDUFA8 and NDUFB2 and NDUFV3 and NDUFAB1 and MT-ND1 and MT-ND5 and NDUFV2) or (NDUFB9 and NDUFS2 and NDUFS1 and NDUFA6 and NDUFA12 and NDUFB3 and NDUFB4 and NDUFS6 and NDUFC2 and NDUFA3 and NDUFS7 and NDUFA1 and NDUFS8 and NDUFC1 and NDUFA10 and NDUFS5 and MT-ND3 and NDUFB10 and NDUFS3 and TUSC3 and MT-ND6 and NDUFB6 and MT-ND4L and NDUFB1 and NDUFA7 and NDUFV1 and NDUFA5 and MT-ND4 and COXFA4 and NDUFA13 and NDUFB8 and NDUFA9 and NDUFB5 and NDUFA11 and NDUFS4 and NDUFB7 and MT-ND2 and NDUFA2 and NDUFA8 and NDUFB2 and NDUFAB1 and MT-ND1 and NDUFV3 and NDUFV2 and MT-ND5) or (NDUFB9 and NDUFS2 and NDUFS1 and NDUFA12 and NDUFA6 and NDUFB3 and NDUFB4 and NDUFS6 and NDUFA3 and NDUFC2 and NDUFA1 and NDUFS7 and NDUFS8 and NDUFC1 and NDUFV3 and NDUFA10 and NDUFS5 and NDUFB10 and MT-ND3 and NDUFS3 and TUSC3 and MT-ND6 and MT-ND4L and NDUFB6 and NDUFB1 and NDUFA7 and NDUFV1 and NDUFA5 and MT-ND4 and COXFA4 and NDUFA13 and NDUFB8 and NDUFA9 and NDUFA11 and NDUFB5 and NDUFS4 and NDUFB7 and MT-ND2 and NDUFA2 and NDUFA8 and NDUFB2 and NDUFAB1 and MT-ND1 and MT-ND5 and NDUFV2) or (NDUFB9 and NDUFS2 and NDUFS1 and NDUFA12 and NDUFA6 and NDUFB3 and NDUFB4 and NDUFS6 and NDUFA3 and NDUFC2 and NDUFS7 and NDUFA1 and NDUFS8 and NDUFB6 and NDUFC1 and NDUFV3 and NDUFA10 and NDUFS5 and MT-ND3 and NDUFB10 and NDUFS3 and TUSC3 and MT-ND6 and MT-ND4L and NDUFB1 and NDUFA7 and NDUFV1 and NDUFA5 and MT-ND4 and COXFA4 and NDUFA13 and NDUFB8 and NDUFA9 and NDUFA11 and NDUFB5 and NDUFS4 and NDUFB7 and MT-ND2 and NDUFA2 and NDUFA8 and NDUFB2 and MT-ND1 and NDUFAB1 and NDUFV2 and MT-ND5) or (NDUFB9 and NDUFS2 and NDUFS1 and NDUFA6 and NDUFA12 and NDUFB3 and NDUFB4 and NDUFS6 and NDUFC2 and NDUFA3 and NDUFA1 and NDUFS7 and NDUFS8 and TUSC3 and NDUFC1 and NDUFA10 and NDUFS5 and MT-ND3 and NDUFB10 and NDUFS3 and MT-ND6 and NDUFB6 and MT-ND4L and NDUFB1 and NDUFA7 and NDUFV1 and NDUFA5 and MT-ND4 and COXFA4 and NDUFA13 and NDUFB8 and NDUFA9 and NDUFB5 and NDUFA11 and NDUFS4 and NDUFB7 and MT-ND2 and NDUFA2 and NDUFA8 and NDUFB2 and MT-ND1 and NDUFV3 and NDUFAB1 and MT-ND5 and NDUFV2) or (NDUFB9 and NDUFS2 and NDUFS1 and NDUFA6 and NDUFA12 and NDUFB3 and NDUFB4 and NDUFS6 and NDUFC2 and NDUFA3 and NDUFS7 and NDUFA1 and NDUFS8 and TUSC3 and NDUFB6 and NDUFC1 and NDUFV3 and NDUFA10 and NDUFS5 and MT-ND3 and NDUFB10 and NDUFS3 and MT-ND6 and MT-ND4L and NDUFB1 and NDUFA7 and NDUFA5 and NDUFV1 and MT-ND4 and COXFA4 and NDUFA13 and NDUFB8 and NDUFA9 and NDUFB5 and NDUFA11 and NDUFS4 and NDUFB7 and MT-ND2 and NDUFA2 and NDUFA8 and NDUFB2 and NDUFAB1 and MT-ND1 and MT-ND5 and NDUFV2 and NDUFB11)

222. "Cytochrome C Oxidase, Mitochondrial Complex Iv"
   Oxygen [mitochondrion] + 8 Hydrogen Ion [mitochondrion] + 4 Ferrocytochrome C [mitochondrion] → 2 Water [mitochondrion] + 4 Ferricytochrome C [mitochondrion] + 4 Hydrogen Ion [compartment i]
   Genes: (UQCRC1 and UQCRH and MT-CYB and UQCR11 and UQCR10 and UQCRC2 and CYC1 and UQCRFS1 and UQCRQ and UQCRB and COX6A1 and COX7A2 and COX6B1 and COX7C and COX4I1 and COX7B and COX5B and COX6A2 and COX6C and COX7B2 and COX8A and COX5A and COX8C) or (UQCRC1 and UQCRH and UQCR10 and UQCR11 and MT-CYB and UQCRC2 and UQCRFS1 and CYC1 and UQCRQ and UQCRB and COX6A1 and COX7A2 and COX6B1 and COX7C and COX4I1 and COX7B and COX5B and COX6A2 and COX6C and COX7B2 and COX8A and COX5A and COX8C)

223. Sn-Glycerol-3-Phosphate: (Acceptor) 2-Oxidoreductase
   Ubiquinone-1 [mitochondrion] + Glycerol 3-phosphate [cytosol] → Dihydroxyacetone phosphate [cytosol] + QH2 [mitochondrion]
   Genes: GPD2

224. Glycerophosphate Shuttle for Trasnfer of Reducing Equivalents
   FAD + Glycerol 3-phosphate → FADH + Dihydroxyacetone phosphate  (mitochondrion)

225. Complex Ii Reaction for Respiratory Chain
   FADH + Ubiquinone-1 → FAD + QH2  (mitochondrion)
   Genes: (ETFDH and ETFB and ETFA) or (ETFB and ETFA)

226. Inorganic Diphosphatase, EC 3.6.1.1
   Water + Pyrophosphate → Hydrogen Ion + 2 Phosphate  (cytosol)

227. Inorganic Diphosphatase, EC 3.6.1.1
   Water + Pyrophosphate → Hydrogen Ion + 2 Phosphate  (mitochondrion)
   Genes: PPA2 or PPA2 or PPA2 or PPA2

228. "Ubiquinol-6 Cytochrome C Reductase, Complex Iii"
   2 Hydrogen Ion [mitochondrion] + 2 Ferricytochrome C [mitochondrion] + QH2 [mitochondrion] → Ubiquinone-1 [mitochondrion] + 2 Ferrocytochrome C [mitochondrion] + 4 Hydrogen Ion [compartment i]
   Genes: (UQCRC1 and UQCRH and MT-CYB and UQCR10 and UQCR11 and UQCRC2 and UQCRFS1 and CYC1 and UQCRQ and UQCRB) or (UQCRC1 and UQCRH and MT-CYB and UQCR10 and UQCR11 and UQCRC2 and CYC1 and UQCRFS1 and UQCRQ and UQCRB)

229. "Cytochrome C Oxidase, Mitochondrial Complex Iv"
   Oxygen [mitochondrion] + 7.92 Hydrogen Ion [mitochondrion] + 4 Ferrocytochrome C [mitochondrion] → 1.96 Water [mitochondrion] + 4 Ferricytochrome C [mitochondrion] + 0.02 Superoxide [mitochondrion] + 4 Hydrogen Ion [compartment i]
   Genes: COX8A and COX7A2 and COX5B and COX4I1 and COX8C and COX7A2L and COX7C and MT-CO1 and COX7B and COX6A2 and COX6C and MT-CO2 and COX5A and COX6B2 and MT-CO3 and COX7B2 and COX7A1 and COX6B1 and COX4I2 and COX6A1

Subsystem: Oxidative phosphorylation